Metabolic pathways - Vibrio alginolyticus (part 7 of 8)
KEGG pathway vag01100
Organism: Vibrio alginolyticus (Prokaryotes > Bacteria > other Gammaproteobacteria > Vibrio)
Genes are placed on KEGG's reference pathway by orthology. The organism may not use every step.

[Further reactions]
Chitobiose <=> N-Acetyl-alpha-D-glucosamine 1-phosphate. Chitobiose + Orthophosphate <=> N-Acetyl-D-glucosamine + N-Acetyl-alpha-D-glucosamine 1-phosphate (R09942, EC 2.4.1.280). Catalysed by N,N'-diacetylchitobiose phosphorylase: N646_1584.
Uroporphyrinogen I <=> Coproporphyrinogen I. Uroporphyrinogen I <=> Coproporphyrinogen I + 4 CO2 (R04972, EC 4.1.1.37). Catalysed by uroporphyrinogen decarboxylase: N646_1992.
Heme <=> Heme O. Heme + H2O + trans,trans-Farnesyl diphosphate <=> Heme O + Diphosphate (R07411, EC 2.5.1.141). Catalysed by heme o synthase: N646_4500, N646_4621.
Heme O <=> Heme A. Heme O + H2O + 2 Acceptor <=> Heme A + 2 Reduced acceptor (R07412, EC 1.17.99.9). Catalysed by heme a synthase: N646_4622.
L-Proline <=> 1-Pyrroline-2-carboxylate. L-Proline + NAD+ <=> 1-Pyrroline-2-carboxylate + NADH + H+ (R01246, EC 1.5.1.49). Catalysed by 1-pyrroline-2-carboxylate reductase [NAD(P)H]: N646_0368.
L-Proline <=> 1-Pyrroline-2-carboxylate. L-Proline + NADP+ <=> 1-Pyrroline-2-carboxylate + NADPH + H+ (R01249, EC 1.5.1.49). Catalysed by 1-pyrroline-2-carboxylate reductase [NAD(P)H]: N646_0368.
Hydroxyproline <=> L-1-Pyrroline-3-hydroxy-5-carboxylate. Hydroxyproline + NAD+ <=> L-1-Pyrroline-3-hydroxy-5-carboxylate + NADH + H+ (R03291, EC 1.5.1.2). Catalysed by pyrroline-5-carboxylate reductase: N646_1707.
Hydroxyproline <=> L-1-Pyrroline-3-hydroxy-5-carboxylate. Hydroxyproline + NADP+ <=> L-1-Pyrroline-3-hydroxy-5-carboxylate + NADPH + H+ (R03293, EC 1.5.1.2). Catalysed by pyrroline-5-carboxylate reductase: N646_1707.
alpha-D-Ribose 1-phosphate <=> D-Ribose 5-phosphate (R01057, EC 5.4.2.2, 5.4.2.7). Catalysed by phosphoglucomutase: N646_2991; phosphopentomutase: N646_1528.
UMP <=> UTP. UTP + H2O <=> UMP + Diphosphate (R00662, EC 3.6.1.9, 3.6.1.-). Catalysed by nucleoside triphosphate diphosphatase: N646_1657; nucleoside triphosphate pyrophosphatase: N646_1779; UTP pyrophosphatase: N646_0356.
UMP <=> Uridine. UMP + H2O <=> Uridine + Orthophosphate (R00963, EC 3.1.3.5, 3.1.3.-). Catalysed by 5'-nucleotidase: N646_4247; 5'/3'-nucleotidase: N646_1650; pyrimidine 5'-nucleotidase: N646_3652; 5'-nucleotidase / UDP-sugar diphosphatase: N646_0246, N646_2900.
UMP <=> Uracil. UMP + Diphosphate <=> Uracil + 5-Phospho-alpha-D-ribose 1-diphosphate (R00966, EC 2.4.2.9). Catalysed by uracil phosphoribosyltransferase: N646_1389.
UMP <=> Uridine. UTP + Uridine <=> UDP + UMP (R00967). Catalysed by uridine kinase: N646_1143.
UMP <=> Uridine. GTP + Uridine <=> GDP + UMP (R00968, EC 2.7.1.48). Catalysed by uridine kinase: N646_1143.
UMP <=> Uridine. ITP + Uridine <=> IDP + UMP (R00970). Catalysed by uridine kinase: N646_1143.
UMP <=> Uridine. dGTP + Uridine <=> dGDP + UMP (R01880). Catalysed by uridine kinase: N646_1143.
UMP <=> Uridine. dTTP + Uridine <=> dTDP + UMP (R02097). Catalysed by uridine kinase: N646_1143.
UMP <=> Uridine. dCTP + Uridine <=> dCDP + UMP (R02327). Catalysed by uridine kinase: N646_1143.
UMP <=> Uridine. dUTP + Uridine <=> dUDP + UMP (R02332). Catalysed by uridine kinase: N646_1143.
UMP <=> Uracil. UMP + H2O <=> Uracil + D-Ribose 5-phosphate (R12955, EC 3.2.2.10). Catalysed by pyrimidine/purine-5'-nucleotide nucleosidase: N646_2852.
Riboflavin <=> FMN. FMN + H2O <=> Riboflavin + Orthophosphate (R00548, EC 3.1.3.102). Catalysed by FMN hydrolase / 5-amino-6-(5-phospho-D-ribitylamino)uracil phosphatase: N646_2076.
Thiamin diphosphate <=> Thiamin monophosphate. Thiamin diphosphate + H2O <=> Thiamin monophosphate + Orthophosphate (R00615, EC 3.6.1.-). Catalysed by ribosome biogenesis GTPase / thiamine phosphate phosphatase: N646_1915, N646_3349.
Thiamin diphosphate <=> Thiamin triphosphate. Thiamin diphosphate + ADP <=> Thiamin triphosphate + AMP (R11319, EC 2.7.4.3). Catalysed by adenylate kinase: N646_2974.
Inositol 1-phosphate <=> myo-Inositol. Inositol 1-phosphate + H2O <=> myo-Inositol + Orthophosphate (R01185, EC 3.1.3.25). Catalysed by myo-inositol-1(or 4)-monophosphatase: N646_2751.
Menaquinone <=> Menaquinol. Menaquinone + H+ + NADH <=> Menaquinol + NAD+ (R02964, EC 1.6.5.2). Catalysed by NAD(P)H dehydrogenase (quinone): N646_1385, N646_3451.
2-Polyprenyl-6-methoxyphenol <=> 2-Polyprenyl-6-methoxy-1,4-benzoquinone. 2-Polyprenyl-6-methoxyphenol + Oxygen <=> 2-Polyprenyl-6-methoxy-1,4-benzoquinone + H2O (R08773, EC 1.14.13.-). Catalysed by 2-octaprenyl-6-methoxyphenol hydroxylase: N646_1678.
2-Polyprenyl-6-methoxy-1,4-benzoquinone <=> 2-Polyprenyl-3-methyl-6-methoxy-1,4-benzoquinone. 2-Polyprenyl-6-methoxy-1,4-benzoquinone + S-Adenosyl-L-methionine <=> 2-Polyprenyl-3-methyl-6-methoxy-1,4-benzoquinone + S-Adenosyl-L-homocysteine (R08774). Catalysed by demethylmenaquinone methyltransferase / 2-methoxy-6-polyprenyl-1,4-benzoquinol methylase: N646_2284.
2-Polyprenyl-3-methyl-6-methoxy-1,4-benzoquinone <=> 2-Polyprenyl-3-methyl-5-hydroxy-6-methoxy-1,4-benzoquinone. 2-Polyprenyl-3-methyl-6-methoxy-1,4-benzoquinone + Reduced acceptor + Oxygen <=> 2-Polyprenyl-3-methyl-5-hydroxy-6-methoxy-1,4-benzoquinone + Acceptor + H2O (R08775, EC 1.14.13.-). Catalysed by 3-demethoxyubiquinol 3-hydroxylase: N646_2888.
Links Ubiquinol and Ubiquinone. 2 Ubiquinol + Oxygen + 4 H+ <=> 2 Ubiquinone + 2 H2O + 4 H+ (R11325, EC 7.1.1.7). Catalysed by cytochrome bd ubiquinol oxidase subunit I: N646_0114, N646_0137, N646_3627, N646_4040; cytochrome bd ubiquinol oxidase subunit II: N646_0115, N646_0136, N646_3626, N646_4039.
Links Ubiquinol and Ubiquinone. 2 Ubiquinol + Oxygen + 8 H+ <=> 2 Ubiquinone + 2 H2O + 8 H+ (R11335, EC 7.1.1.3). Catalysed by cytochrome o ubiquinol oxidase subunit II: N646_4504; cytochrome o ubiquinol oxidase subunit I: N646_4503.
L-Aspartate 4-semialdehyde <=> Carboxynorspermidine. 1,3-Diaminopropane + L-Aspartate 4-semialdehyde + NADPH + H+ <=> Carboxynorspermidine + H2O + NADP+ (R09080, EC 1.5.1.43). Catalysed by carboxynorspermidine synthase: N646_1023.
Carboxynorspermidine <=> Norspermidine. Carboxynorspermidine <=> Norspermidine + CO2 (R09082, EC 4.1.1.96). Catalysed by carboxynorspermidine decarboxylase: N646_1022.
meso-2,6-Diaminoheptanedioate <=> UDP-N-acetylmuramoyl-L-alanyl-gamma-D-glutamyl-meso-2,6-diaminopimelate. ATP + UDP-N-acetylmuramoyl-L-alanyl-D-glutamate + meso-2,6-Diaminoheptanedioate <=> ADP + Orthophosphate + UDP-N-acetylmuramoyl-L-alanyl-gamma-D-glutamyl-meso-2,6-diaminopimelate (R02788, EC 6.3.2.13). Catalysed by UDP-N-acetylmuramoyl-L-alanyl-D-glutamate--2,6-diaminopimelate ligase: N646_2610.
UDP-N-acetylmuramoyl-L-alanyl-gamma-D-glutamyl-meso-2,6-diaminopimelate <=> UDP-N-acetylmuramoyl-L-alanyl-D-glutamyl-6-carboxy-L-lysyl-D-alanyl-D-alanine. ATP + UDP-N-acetylmuramoyl-L-alanyl-gamma-D-glutamyl-meso-2,6-diaminopimelate + D-Alanyl-D-alanine <=> ADP + Orthophosphate + UDP-N-acetylmuramoyl-L-alanyl-D-glutamyl-6-carboxy-L-lysyl-D-alanyl-D-alanine (R04617, EC 6.3.2.10). Catalysed by UDP-N-acetylmuramoyl-tripeptide--D-alanyl-D-alanine ligase: N646_2611.
UDP-N-acetylmuramoyl-L-alanyl-D-glutamyl-6-carboxy-L-lysyl-D-alanyl-D-alanine <=> Undecaprenyl-diphospho-N-acetylmuramoyl-L-alanyl-D-glutamyl-meso-2,6-diaminopimeloyl-D-alanyl-D-alanine. UDP-N-acetylmuramoyl-L-alanyl-D-glutamyl-6-carboxy-L-lysyl-D-alanyl-D-alanine + di-trans,poly-cis-Undecaprenyl phosphate <=> UMP + Undecaprenyl-diphospho-N-acetylmuramoyl-L-alanyl-D-glutamyl-meso-2,6-diaminopimeloyl-D-alanyl-D-alanine (R05630, EC 2.7.8.13). Catalysed by phospho-N-acetylmuramoyl-pentapeptide-transferase: N646_2612.
Undecaprenyl-diphospho-N-acetylmuramoyl-L-alanyl-D-glutamyl-meso-2,6-diaminopimeloyl-D-alanyl-D-alanine <=> Undecaprenyl-diphospho-N-acetylmuramoyl-(N-acetylglucosamine)-L-alanyl-D-glutamyl-meso-2,6-diaminopimeloyl-D-alanyl-D-alanine. Undecaprenyl-diphospho-N-acetylmuramoyl-L-alanyl-D-glutamyl-meso-2,6-diaminopimeloyl-D-alanyl-D-alanine + UDP-N-acetyl-alpha-D-glucosamine <=> Undecaprenyl-diphospho-N-acetylmuramoyl-(N-acetylglucosamine)-L-alanyl-D-glutamyl-meso-2,6-diaminopimeloyl-D-alanyl-D-alanine + UDP (R05032, EC 2.4.1.227). Catalysed by UDP-N-acetylglucosamine--N-acetylmuramyl-(pentapeptide) pyrophosphoryl-undecaprenol N-acetylglucosamine transferase: N646_2615.
UDP-glucose <=> D-Glucose 1-phosphate. UDP-glucose + H2O <=> UMP + D-Glucose 1-phosphate (R00287, EC 3.6.1.9). Catalysed by nucleoside triphosphate diphosphatase: N646_1657.
Sucrose <=> D-Glucose + D-Fructose. Sucrose + H2O <=> D-Fructose + D-Glucose (R00801, EC 3.2.1.20, 3.2.1.26). Catalysed by alpha-glucosidase: N646_1153; beta-fructofuranosidase: N646_3835.
alpha,alpha'-Trehalose 6-phosphate <=> D-Glucose. H2O + alpha,alpha'-Trehalose 6-phosphate <=> D-Glucose + D-Glucose 6-phosphate (R00837, EC 3.2.1.93). Catalysed by trehalose-6-phosphate hydrolase: N646_2865.
UDP-glucose <=> Cellulose. UDP-glucose + Cellulose <=> UDP + Cellulose (R02889, EC 2.4.1.12). Catalysed by cellulose synthase (UDP-forming): N646_2956.
D-Glucuronolactone <=> D-Glucarate. D-Glucuronolactone + NAD+ + 2 H2O <=> D-Glucarate + NADH + H+ (R02957, EC 1.2.1.3). Catalysed by aldehyde dehydrogenase (NAD+): N646_3146.
2,5-Dioxopentanoate <=> 2-Oxoglutarate. 2,5-Dioxopentanoate + NAD+ + H2O <=> 2-Oxoglutarate + NADH + H+ (R11768, EC 1.2.1.-). Catalysed by alpha-ketoglutaric semialdehyde dehydrogenase: N646_4496.
O-Succinyl-L-homoserine <=> 2-Oxobutanoate. O-Succinyl-L-homoserine + H2O <=> 2-Oxobutanoate + Succinate + Ammonia (R00999, EC 2.5.1.48). Catalysed by cystathionine gamma-synthase: N646_1860.
O-Succinyl-L-homoserine <=> L-Homocysteine. O-Succinyl-L-homoserine + Hydrogen sulfide <=> L-Homocysteine + Succinate (R01288, EC 2.5.1.48). Catalysed by cystathionine gamma-synthase: N646_1860.
Indole-3-acetaldehyde <=> Indole-3-acetate. Indole-3-acetaldehyde + NAD+ + H2O <=> Indole-3-acetate + NADH + H+ (R02678, EC 1.2.1.3). Catalysed by aldehyde dehydrogenase (NAD+): N646_3146.
3-Hydroxyanthranilate <=> Cinnavalininate. 2 3-Hydroxyanthranilate + 4 Oxygen <=> Cinnavalininate + 2 Superoxide + 2 Hydrogen peroxide + 2 H+ (R02670, EC 1.11.1.21, 1.11.1.6). Catalysed by catalase: N646_3134; catalase-peroxidase: N646_4164.
Nicotinate D-ribonucleotide <=> Nicotinate. Nicotinate D-ribonucleotide + Diphosphate + ADP + Orthophosphate <=> Nicotinate + 5-Phospho-alpha-D-ribose 1-diphosphate + ATP + H2O + H+ (R01724, EC 6.3.4.21). Catalysed by nicotinate phosphoribosyltransferase: N646_3735.
Nicotinate <=> Nicotinamide. Nicotinamide + H2O <=> Nicotinate + Ammonia (R01268, EC 3.5.1.19). Catalysed by nicotinamidase/pyrazinamidase: N646_3732.
Nicotinate D-ribonucleotide <=> Deamino-NAD+. Deamino-NAD+ + H2O <=> AMP + Nicotinate D-ribonucleotide (R03004, EC 3.6.1.22, 3.6.1.9). Catalysed by NAD+ diphosphatase: N646_1993; nucleoside triphosphate diphosphatase: N646_1657.
Nicotinate D-ribonucleotide <=> Nicotinate D-ribonucleoside. Nicotinate D-ribonucleotide + H2O <=> Nicotinate D-ribonucleoside + Orthophosphate (R03346, EC 3.1.3.5). Catalysed by 5'-nucleotidase: N646_4247; 5'/3'-nucleotidase: N646_1650; 5'-nucleotidase / UDP-sugar diphosphatase: N646_0246, N646_2900.
Nicotinate D-ribonucleoside <=> Nicotinate. Nicotinate D-ribonucleoside + Orthophosphate <=> Nicotinate + alpha-D-Ribose 1-phosphate + H+ (R02295, EC 2.4.2.1). Catalysed by purine-nucleoside phosphorylase: N646_2247; purine-nucleoside phosphorylase: N646_1527, N646_3193.
NAD+ <=> NADP+. ATP + NAD+ <=> ADP + NADP+ (R00104, EC 2.7.1.23). Catalysed by NAD+ kinase: N646_2803.
NAD+ <=> NADP+. NADPH + NAD+ <=> NADP+ + NADH (R00112, EC 1.6.1.1). Catalysed by NAD(P) transhydrogenase: N646_2039.
NAD+ <=> Nicotinamide. NAD+ + Histone N6-acetyl-L-lysine + H2O <=> Nicotinamide + Histone-L-lysine + O-Acetyl-ADP-ribose + H+ (R10633, EC 2.3.1.286). Catalysed by NAD-dependent protein deacetylase/lipoamidase: N646_0574.
NAD+ <=> Nicotinamide. NAD+ + Protein N6-acetyl-L-lysine + H2O <=> Nicotinamide + Protein lysine + O-Acetyl-ADP-ribose + H+ (R10634, EC 2.3.1.286). Catalysed by NAD-dependent protein deacetylase/lipoamidase: N646_0574.
NAD+ <=> NADP+. NADPH + NAD+ + H+ <=> NADP+ + NADH + H+ (R13176, EC 7.1.1.1). Catalysed by proton-translocating NAD(P)+ transhydrogenase subunit alpha: N646_4308; proton-translocating NAD(P)+ transhydrogenase subunit beta: N646_4307.
dGDP <=> dGTP. dGTP + Pyruvate <=> dGDP + Phosphoenolpyruvate (R01858, EC 2.7.1.40). Catalysed by pyruvate kinase: N646_1116, N646_2545.
dGDP <=> dGMP. ATP + dGMP <=> ADP + dGDP (R02090, EC 2.7.4.8). Catalysed by guanylate kinase: N646_2352.
dCDP <=> dCMP. ATP + dCMP <=> ADP + dCDP (R01665, EC 2.7.4.25). Catalysed by CMP/dCMP kinase: N646_1106.
Links Enzyme N6-(lipoyl)lysine + 4-Methyl-2-oxopentanoate and [Dihydrolipoyllysine-residue (2-methylpropanoyl)transferase] S-(3-methylbutanoyl)dihydrolipoyllysine. 4-Methyl-2-oxopentanoate + Enzyme N6-(lipoyl)lysine <=> [Dihydrolipoyllysine-residue (2-methylpropanoyl)transferase] S-(3-methylbutanoyl)dihydrolipoyllysine + CO2 (R01702, EC 1.2.4.4). Catalysed by 2-oxoisovalerate dehydrogenase E1 component subunit alpha: N646_4475; 2-oxoisovalerate dehydrogenase E1 component subunit beta: N646_4476.
L-Alanine <=> Pyruvate. L-Alanine + NAD+ + H2O <=> Pyruvate + Ammonia + NADH + H+ (R00396, EC 1.4.1.1). Catalysed by alanine dehydrogenase: N646_0156.
L-Alanine <=> L-Aspartate. L-Aspartate <=> L-Alanine + CO2 (R00397, EC 4.1.1.12). Catalysed by aspartate 4-decarboxylase: N646_0788.
L-Alanine <=> D-Alanine (R00401, EC 5.1.1.1). Catalysed by alanine racemase: N646_1828.
Formate <=> CO2. Formate + NAD+ <=> H+ + CO2 + NADH (R00519, EC 1.17.1.9). Catalysed by formate dehydrogenase major subunit: N646_0567, N646_4676; formate dehydrogenase iron-sulfur subunit: N646_0568; formate dehydrogenase subunit gamma: N646_0569.
L-Citrulline <=> L-Arginine. L-Arginine + H2O <=> L-Citrulline + Ammonia (R00552, EC 3.5.3.6). Catalysed by arginine deiminase: N646_1744.
L-Arginine <=> D-Arginine (R00567, EC 5.1.1.10). Catalysed by amino-acid racemase: N646_4334; amino-acid racemase: N646_4376.
Indole <=> L-Tryptophan. L-Tryptophan + H2O <=> Indole + Pyruvate + Ammonia (R00673, EC 4.1.99.1). Catalysed by tryptophanase: N646_3629.
Indole <=> L-Tryptophan. L-Serine + Indole <=> L-Tryptophan + H2O (R00674, EC 4.2.1.20). Catalysed by tryptophan synthase alpha chain: N646_1043; tryptophan synthase beta chain: N646_1042, N646_4573.
Pyridoxal phosphate <=> Pyridoxamine phosphate. Pyridoxamine phosphate + H2O + Oxygen <=> Pyridoxal phosphate + Ammonia + Hydrogen peroxide (R00277, EC 1.4.3.5). Catalysed by pyridoxamine 5'-phosphate oxidase: N646_3440.
Pyridoxamine phosphate <=> Pyridoxamine. ATP + Pyridoxamine <=> ADP + Pyridoxamine phosphate (R02493, EC 2.7.1.35). Catalysed by pyridoxine kinase: N646_0787, N646_3351.
D-Gluconic acid <=> 6-Phospho-D-gluconate. ATP + D-Gluconic acid <=> ADP + 6-Phospho-D-gluconate (R01737, EC 2.7.1.12). Catalysed by gluconokinase: N646_2244.
O-Phospho-L-serine <=> L-Cysteine. O-Phospho-L-serine + Hydrogen sulfide <=> L-Cysteine + Orthophosphate (R07274, EC 2.5.1.47). Catalysed by cysteine synthase: N646_0018, N646_2942.
Thiamine <=> 5-(2-Hydroxyethyl)-4-methylthiazole + 4-Amino-5-hydroxymethyl-2-methylpyrimidine. Thiamine + H2O <=> 4-Amino-5-hydroxymethyl-2-methylpyrimidine + 5-(2-Hydroxyethyl)-4-methylthiazole + H+ (R02133, EC 3.5.99.2). Catalysed by thiaminase (transcriptional activator TenA): N646_3565.
4-Amino-5-aminomethyl-2-methylpyrimidine <=> 4-Amino-5-hydroxymethyl-2-methylpyrimidine. 4-Amino-5-aminomethyl-2-methylpyrimidine + H2O <=> 4-Amino-5-hydroxymethyl-2-methylpyrimidine + Ammonia (R09993, EC 3.5.99.2). Catalysed by thiaminase (transcriptional activator TenA): N646_3565.
Thymine <=> Thymidine. Thymidine + Orthophosphate <=> Thymine + 2-Deoxy-D-ribose 1-phosphate (R01570, EC 2.4.2.2, 2.4.2.4). Catalysed by thymidine phosphorylase: N646_1529; purine/pyrimidine-nucleoside phosphorylase: N646_3512.
Thymidine <=> dTMP. ATP + Thymidine <=> ADP + dTMP (R01567, EC 2.7.1.21). Catalysed by thymidine kinase: N646_0199.
dTTP <=> dTMP. dTTP + H2O <=> dTMP + Diphosphate (R11323, EC 3.6.1.9, 3.6.1.-). Catalysed by nucleoside triphosphate diphosphatase: N646_1657; nucleoside triphosphate pyrophosphatase: N646_1779.
dTMP <=> Thymine. dTMP + H2O <=> Thymine + 2-Deoxy-D-ribose 1-phosphate (R12956, EC 3.2.2.10). Catalysed by pyrimidine/purine-5'-nucleotide nucleosidase: N646_2852.
Thymidine <=> dTMP. dTMP + H2O <=> Thymidine + Orthophosphate (R01569, EC 3.1.3.5, 3.1.3.89, 3.1.3.-). Catalysed by 5'-nucleotidase: N646_4247; 5'/3'-nucleotidase: N646_1650; 5'-deoxynucleotidase: N646_3076; pyrimidine 5'-nucleotidase: N646_3652; 5'-nucleotidase / UDP-sugar diphosphatase: N646_0246, N646_2900.
7,8-Diaminononanoate <=> 8-Amino-7-(carboxyamino)nonanoate. 7,8-Diaminononanoate + CO2 <=> 8-Amino-7-(carboxyamino)nonanoate (R12933, EC 6.3.3.3). Catalysed by dethiobiotin synthetase: N646_0167.
3-Hydroxypimeloyl-CoA <=> 3-Oxopimeloyl-CoA. 3-Hydroxypimeloyl-CoA + NAD+ <=> 3-Oxopimeloyl-CoA + NADH + H+ (R05305, EC 1.1.1.35). Catalysed by 3-hydroxyacyl-CoA dehydrogenase / enoyl-CoA hydratase / 3-hydroxybutyryl-CoA epimerase: N646_1310; 3-hydroxyacyl-CoA dehydrogenase / enoyl-CoA hydratase / 3-hydroxybutyryl-CoA epimerase / enoyl-CoA isomerase: N646_2210.
3-Oxopimeloyl-CoA <=> Glutaryl-CoA. 3-Oxopimeloyl-CoA + CoA <=> Glutaryl-CoA + Acetyl-CoA (R05586, EC 2.3.1.16). Catalysed by acetyl-CoA acyltransferase: N646_1311, N646_2209.
Biotin <=> Biotinyl-5'-AMP. ATP + Biotin <=> Diphosphate + Biotinyl-5'-AMP (R01074, EC 6.3.4.15). Catalysed by BirA family transcriptional regulator, biotin operon repressor / biotin---[acetyl-CoA-carboxylase] ligase: N646_2005.
Biotinyl-5'-AMP <=> Holo-[carboxylase]. Biotinyl-5'-AMP + Apo-[carboxylase] <=> AMP + Holo-[carboxylase] (R05145, EC 6.3.4.15). Catalysed by BirA family transcriptional regulator, biotin operon repressor / biotin---[acetyl-CoA-carboxylase] ligase: N646_2005.
HCO3- <=> CO2. HCO3- + H+ <=> CO2 + H2O (R10092, EC 4.2.1.1). Catalysed by carbonic anhydrase: N646_1607; carbonic anhydrase: N646_3222, N646_3656.
Starch <=> Dextrin. Starch <=> Dextrin + Maltose (R02112, EC 3.2.1.1). Catalysed by alpha-amylase: N646_2198, N646_3339, N646_4374, N646_4698.
Maltodextrin <=> Maltose. Maltodextrin + H2O <=> Maltose (R11262, EC 3.2.1.1). Catalysed by alpha-amylase: N646_2198, N646_3339, N646_4374, N646_4698.
Maltose <=> D-Glucose. Maltose + H2O <=> 2 D-Glucose (R00028, EC 3.2.1.20). Catalysed by alpha-glucosidase: N646_1153.
Maltose <=> D-Glucose. Amylose + n D-Glucose <=> n Maltose (R05196, EC 2.4.1.25). Catalysed by 4-alpha-glucanotransferase: N646_3342.
Tetrahydrobiopterin <=> 4a-Hydroxytetrahydrobiopterin. L-Phenylalanine + Tetrahydrobiopterin + Oxygen <=> L-Tyrosine + 4a-Hydroxytetrahydrobiopterin (R07211, EC 1.14.16.1). Catalysed by phenylalanine-4-hydroxylase: N646_4584.
4a-Hydroxytetrahydrobiopterin <=> Dihydrobiopterin. 4a-Hydroxytetrahydrobiopterin <=> Dihydrobiopterin + H2O (R04734, EC 4.2.1.96). Catalysed by 4a-hydroxytetrahydrobiopterin dehydratase: N646_4583.
Tetrahydrobiopterin <=> 7,8-Dihydrobiopterin. Tetrahydrobiopterin + NADP+ <=> 7,8-Dihydrobiopterin + NADPH + H+ (R11765, EC 1.5.1.3). Catalysed by dihydrofolate reductase: N646_2522.
Galactosylceramide <=> Sulfatide. Sulfatide + H2O <=> Galactosylceramide + Sulfate (R04856, EC 3.1.6.1). Catalysed by arylsulfatase: N646_0447, N646_0453, N646_0455, N646_4119, N646_4121.
Reduced FMN <=> FMN. Reduced FMN + NADP+ <=> FMN + NADPH + H+ (R05706, EC 1.5.1.38). Catalysed by FMN reductase (NADPH): N646_3321.
Reduced FMN <=> Prenylated FMNH2. Dimethylallyl phosphate + Reduced FMN <=> Prenylated FMNH2 + Orthophosphate (R11225, EC 2.5.1.129). Catalysed by flavin prenyltransferase: N646_2504.
S-(Hydroxymethyl)glutathione <=> S-Formylglutathione. S-(Hydroxymethyl)glutathione + NAD+ <=> S-Formylglutathione + NADH + H+ (R06983, EC 1.1.1.284). Catalysed by S-(hydroxymethyl)glutathione dehydrogenase / alcohol dehydrogenase: N646_3525.
S-Formylglutathione <=> Formate. S-Formylglutathione + H2O <=> Formate + Glutathione (R00527, EC 3.1.2.12). Catalysed by S-formylglutathione hydrolase: N646_3524.
Methylamine <=> N-Methyl-L-glutamate. Methylamine + L-Glutamate <=> Ammonia + N-Methyl-L-glutamate (R01586, EC 2.1.1.21). Catalysed by methylamine---glutamate N-methyltransferase subunit C: N646_4163.
Trimethylamine <=> Trimethylamine N-oxide. Trimethylamine + 2 Ferricytochrome c + H2O <=> Trimethylamine N-oxide + 2 Ferrocytochrome c + 2 H+ (R02560, EC 1.7.2.3). Catalysed by trimethylamine-N-oxide reductase (cytochrome c): N646_0210; trimethylamine-N-oxide reductase (cytochrome c): N646_3561.
Molybdoenzyme molybdenum cofactor <=> Guanylyl molybdenum cofactor. Molybdoenzyme molybdenum cofactor + GTP <=> Guanylyl molybdenum cofactor + Diphosphate (R11581, EC 2.7.7.77). Catalysed by molybdenum cofactor guanylyltransferase: N646_0554.
5-Oxoproline <=> L-Glutamate. ATP + 5-Oxoproline + 2 H2O <=> ADP + Orthophosphate + L-Glutamate (R00251, EC 3.5.2.9). Catalysed by 5-oxoprolinase (ATP-hydrolysing) subunit A: N646_4274; 5-oxoprolinase (ATP-hydrolysing) subunit C: N646_4272.
Propanoate <=> Propanoyl-CoA. ATP + Propanoate + CoA <=> AMP + Diphosphate + Propanoyl-CoA (R00925, EC 6.2.1.1, 6.2.1.17). Catalysed by acetyl-CoA synthetase: N646_1965; propionyl-CoA synthetase: N646_0709.
Propanoate <=> Propanoyl phosphate. ATP + Propanoate <=> ADP + Propanoyl phosphate (R01353, EC 2.7.2.1). Catalysed by acetate kinase: N646_1158, N646_4550.
D-Tagatose 6-phosphate <=> D-Tagatose 1,6-bisphosphate. D-Tagatose 6-phosphate + ATP <=> D-Tagatose 1,6-bisphosphate + ADP (R03236, EC 2.7.1.11). Catalysed by 6-phosphofructokinase 1: N646_1943.
D-Tagatose 6-phosphate <=> D-Tagatose 1,6-bisphosphate. CTP + D-Tagatose 6-phosphate <=> CDP + D-Tagatose 1,6-bisphosphate (R03237, EC 2.7.1.11). Catalysed by 6-phosphofructokinase 1: N646_1943.
D-Tagatose 6-phosphate <=> D-Tagatose 1,6-bisphosphate. UTP + D-Tagatose 6-phosphate <=> UDP + D-Tagatose 1,6-bisphosphate (R03238, EC 2.7.1.11). Catalysed by 6-phosphofructokinase 1: N646_1943.
D-Tagatose 6-phosphate <=> D-Tagatose 1,6-bisphosphate. ITP + D-Tagatose 6-phosphate <=> IDP + D-Tagatose 1,6-bisphosphate (R03239, EC 2.7.1.11). Catalysed by 6-phosphofructokinase 1: N646_1943.
myo-Inositol 4-phosphate <=> myo-Inositol. myo-Inositol 4-phosphate + H2O <=> myo-Inositol + Orthophosphate (R01186, EC 3.1.3.25). Catalysed by myo-inositol-1(or 4)-monophosphatase: N646_2751.
Glycerone <=> Glycerone phosphate. Phosphoenolpyruvate + Glycerone <=> Pyruvate + Glycerone phosphate (R01012, EC 2.7.1.121). Catalysed by phosphoenolpyruvate---glycerone phosphotransferase subunit DhaK: N646_2549; phosphoenolpyruvate---glycerone phosphotransferase subunit DhaL: N646_2550.
Glycerone <=> Glycerol. Glycerol + NAD+ <=> Glycerone + NADH + H+ (R01034, EC 1.1.1.6). Catalysed by glycerol dehydrogenase: N646_2548.
Agmatine <=> N-Carbamoylputrescine. Agmatine + H2O <=> N-Carbamoylputrescine + Ammonia (R01416, EC 3.5.3.12). Catalysed by agmatine deiminase: N646_0408.
N-Carbamoylputrescine <=> Putrescine. N-Carbamoylputrescine + H2O <=> Putrescine + CO2 + Ammonia (R01152, EC 3.5.1.53). Catalysed by N-carbamoylputrescine amidase: N646_0407, N646_4523.
4-Aminobutyraldehyde <=> 4-Aminobutanoate. 4-Aminobutyraldehyde + NADP+ + H2O <=> 4-Aminobutanoate + NADPH + H+ (R01986, EC 1.2.1.3). Catalysed by aldehyde dehydrogenase (NAD+): N646_3146.
4-Aminobutyraldehyde <=> 4-Aminobutanoate. 4-Aminobutyraldehyde + NAD+ + H2O <=> 4-Aminobutanoate + NADH + H+ (R02549, EC 1.2.1.3). Catalysed by aldehyde dehydrogenase (NAD+): N646_3146.
Putrescine <=> N-Acetylputrescine. Acetyl-CoA + Putrescine <=> CoA + N-Acetylputrescine (R01154, EC 2.3.1.57). Catalysed by diamine N-acetyltransferase: N646_4685.
Putrescine <=> Carboxyspermidine. Putrescine + L-Aspartate 4-semialdehyde + NADPH + H+ <=> Carboxyspermidine + H2O + NADP+ (R09079, EC 1.5.1.43). Catalysed by carboxynorspermidine synthase: N646_1023.
Carboxyspermidine <=> Spermidine. Carboxyspermidine <=> Spermidine + CO2 (R09081, EC 4.1.1.96). Catalysed by carboxynorspermidine decarboxylase: N646_1022.
3,4-Dihydroxymandelaldehyde <=> 3,4-Dihydroxyphenylethyleneglycol. 3,4-Dihydroxyphenylethyleneglycol + NAD+ <=> 3,4-Dihydroxymandelaldehyde + NADH + H+ (R04880, EC 1.1.1.1). Catalysed by S-(hydroxymethyl)glutathione dehydrogenase / alcohol dehydrogenase: N646_3525; acetaldehyde dehydrogenase / alcohol dehydrogenase: N646_1240; alcohol dehydrogenase: N646_4592.
Creatinine <=> N-Methylhydantoin. Creatinine + H2O <=> N-Methylhydantoin + Ammonia (R02922, EC 3.5.4.21). Catalysed by cytosine/creatinine deaminase: N646_3864.
L-Glutamate 5-semialdehyde <=> L-Glutamate. L-Glutamate 5-semialdehyde + NAD+ + H2O <=> L-Glutamate + NADH + H+ (R00245, EC 1.2.1.88). Catalysed by RHH-type transcriptional regulator, proline utilization regulon repressor / proline dehydrogenase / delta 1-pyrroline-5-carboxylate dehydrogenase: N646_3437.
3'-Phosphoadenylyl sulfate <=> Adenylyl sulfate. 3'-Phosphoadenylyl sulfate + H2O <=> Adenylyl sulfate + Orthophosphate (R00508, EC 3.1.3.7). Catalysed by 3'(2'), 5'-bisphosphate nucleotidase: N646_2333.
Raffinose <=> Sucrose. Raffinose + H2O <=> D-Galactose + Sucrose (R01103, EC 3.2.1.22). Catalysed by alpha-galactosidase: N646_0211.
Raffinose <=> Melibiose. Raffinose + H2O <=> Melibiose + D-Fructose (R02410, EC 3.2.1.26). Catalysed by beta-fructofuranosidase: N646_3835.
Melibiose <=> D-Glucose. Melibiose + H2O <=> D-Galactose + D-Glucose (R01101, EC 3.2.1.22). Catalysed by alpha-galactosidase: N646_0211.
Stachyose <=> D-Gal alpha 1->6D-Gal alpha 1->6D-Glucose. Stachyose + H2O <=> D-Gal alpha 1->6D-Gal alpha 1->6D-Glucose + D-Fructose (R03635, EC 3.2.1.26). Catalysed by beta-fructofuranosidase: N646_3835.
D-Gal alpha 1->6D-Gal alpha 1->6D-Glucose <=> D-Galactose. D-Gal alpha 1->6D-Gal alpha 1->6D-Glucose + H2O <=> D-Galactose + Melibiose (R05549, EC 3.2.1.22). Catalysed by alpha-galactosidase: N646_0211.
Raffinose <=> Stachyose. Stachyose + H2O <=> Raffinose + D-Galactose (R03634, EC 3.2.1.22). Catalysed by alpha-galactosidase: N646_0211.
sn-Glycerol 3-phosphate <=> Glycerone phosphate. sn-Glycerol 3-phosphate + NAD+ <=> Glycerone phosphate + NADH + H+ (R00842, EC 1.1.1.94). Catalysed by glycerol-3-phosphate dehydrogenase (NAD(P)+): N646_1922.
sn-Glycerol 3-phosphate <=> Glycerone phosphate. sn-Glycerol 3-phosphate + NADP+ <=> Glycerone phosphate + NADPH + H+ (R00844, EC 1.1.1.94). Catalysed by glycerol-3-phosphate dehydrogenase (NAD(P)+): N646_1922.
sn-Glycerol 3-phosphate <=> Glycerol. ATP + Glycerol <=> ADP + sn-Glycerol 3-phosphate (R00847, EC 2.7.1.30). Catalysed by glycerol kinase: N646_1503.
sn-Glycerol 3-phosphate <=> Glycerone phosphate. sn-Glycerol 3-phosphate + FAD <=> Glycerone phosphate + FADH2 (R00848, EC 1.1.5.3). Catalysed by glycerol-3-phosphate dehydrogenase: N646_1505.
sn-Glycerol 3-phosphate <=> 1-Acyl-sn-glycerol 3-phosphate. Acyl phosphate + sn-Glycerol 3-phosphate <=> 1-Acyl-sn-glycerol 3-phosphate + Orthophosphate (R12241, EC 2.3.1.275). Catalysed by acyl phosphate:glycerol-3-phosphate acyltransferase: N646_2566.
1-Organyl-2-lyso-sn-glycero-3-phosphocholine <=> 1-Radyl-2-acyl-sn-glycero-3-phosphocholine. 1-Radyl-2-acyl-sn-glycero-3-phosphocholine + H2O <=> 1-Organyl-2-lyso-sn-glycero-3-phosphocholine + Carboxylate (R07387, EC 3.1.1.4). Catalysed by phospholipase A1/A2: N646_4183.
1,2-Diacyl-sn-glycerol <=> Phosphatidate. ATP + 1,2-Diacyl-sn-glycerol <=> ADP + Phosphatidate (R02240, EC 2.7.1.107). Catalysed by diacylglycerol kinase (ATP): N646_2383, N646_3849.
N-Acetyl-D-glucosamine 6-phosphate <=> D-Glucosamine 6-phosphate. N-Acetyl-D-glucosamine 6-phosphate + H2O <=> D-Glucosamine 6-phosphate + Acetate (R02059, EC 3.5.1.25). Catalysed by N-acetylglucosamine-6-phosphate deacetylase: N646_2982.
N-Acetyl-D-glucosamine 6-phosphate <=> N-Acetylmuramic acid 6-phosphate. (R)-Lactate + N-Acetyl-D-glucosamine 6-phosphate <=> N-Acetylmuramic acid 6-phosphate + H2O (R08555, EC 4.2.1.126). Catalysed by N-acetylmuramic acid 6-phosphate etherase: N646_2696, N646_3455.
1-Aminocyclopropane-1-carboxylate <=> 2-Oxobutanoate. 1-Aminocyclopropane-1-carboxylate + H2O <=> 2-Oxobutanoate + Ammonia (R00997, EC 3.5.99.7). Catalysed by 1-aminocyclopropane-1-carboxylate deaminase: N646_1068.
Lactosylceramide <=> Globotriaosylceramide. H2O + Globotriaosylceramide <=> D-Galactose + Lactosylceramide (R05961, EC 3.2.1.22). Catalysed by alpha-galactosidase: N646_0211.
Globotriaosylceramide <=> Globoside. H2O + Globoside <=> N-Acetyl-D-galactosamine + Globotriaosylceramide (R05963, EC 3.2.1.52). Catalysed by hexosaminidase: N646_1583, N646_2906.
GM3 <=> GM2. GM2 + H2O <=> GM3 + N-Acetyl-D-galactosamine (R06004, EC 3.2.1.52). Catalysed by hexosaminidase: N646_1583, N646_2906.
4-Deoxy-L-threo-hex-4-enopyranuronate <=> 5-Dehydro-4-deoxy-D-glucuronate (R13196, EC 4.2.99.25). Catalysed by unsaturated pyranuronate lyase: N646_4458.
Ethanolamine <=> Acetaldehyde. Ethanolamine <=> Acetaldehyde + Ammonia (R00749, EC 4.3.1.7). Catalysed by ethanolamine ammonia-lyase large subunit: N646_3724; ethanolamine ammonia-lyase small subunit: N646_3725.
CDP-diacylglycerol <=> Phosphatidylglycerophosphate. CDP-diacylglycerol + sn-Glycerol 3-phosphate <=> CMP + Phosphatidylglycerophosphate (R01801, EC 2.7.8.5). Catalysed by CDP-diacylglycerol---glycerol-3-phosphate 3-phosphatidyltransferase: N646_1026.
Phosphatidylglycerophosphate <=> Phosphatidylglycerol. Phosphatidylglycerophosphate + H2O <=> Phosphatidylglycerol + Orthophosphate (R02029, EC 3.1.3.27). Catalysed by phosphatidylglycerophosphatase A: N646_2838; phosphatidylglycerophosphatase B: N646_3562.
Cardiolipin <=> Phosphatidylglycerol. 2 Phosphatidylglycerol <=> Cardiolipin + Glycerol (R07390, EC 2.7.8.-). Catalysed by cardiolipin synthase A/B: N646_0231.
Cardiolipin <=> Phosphatidylglycerol. Phosphatidylglycerol + Phosphatidylethanolamine <=> Cardiolipin + Ethanolamine (R11062, EC 2.7.8.-). Catalysed by cardiolipin synthase C: N646_0796.
D-Glucose 6-phosphate <=> D-Fructose 6-phosphate (R00771, EC 5.3.1.9). Catalysed by glucose-6-phosphate isomerase: N646_1826.
Lactosylceramide sulfate <=> Gangliotriaosylceramide-II3 sulfate. Gangliotriaosylceramide-II3 sulfate + H2O <=> Lactosylceramide sulfate + N-Acetyl-D-galactosamine (R12963, EC 3.2.1.52). Catalysed by hexosaminidase: N646_1583, N646_2906.
Glutathione <=> Cys-Gly. Glutathione + H2O <=> Cys-Gly + L-Glutamate (R00494, EC 3.4.19.13). Catalysed by gamma-glutamyltranspeptidase / glutathione hydrolase: N646_2106, N646_2574.
Cys-Gly <=> Glycine + L-Cysteine. Cys-Gly + H2O <=> L-Cysteine + Glycine (R00899, EC 3.4.11.1, 3.4.11.2, 3.4.11.23, 3.4.13.-). Catalysed by leucyl aminopeptidase: N646_1737; aminopeptidase N: N646_0630; dipeptidase D: N646_2824; PepB aminopeptidase: N646_2761.
Glutathione <=> (5-L-Glutamyl)-L-amino acid. Glutathione + L-Amino acid <=> Cys-Gly + (5-L-Glutamyl)-L-amino acid (R01262, EC 2.3.2.2). Catalysed by gamma-glutamyltranspeptidase / glutathione hydrolase: N646_2106, N646_2574.
Glutathione <=> R-S-Glutathione. RX + Glutathione <=> Halide + R-S-Glutathione (R03522, EC 2.5.1.18). Catalysed by glutathione S-transferase: N646_0930, N646_3133, N646_4421, N646_4482.
